A KEGG organism pathway
Organism: Methanosarcina mazei Tuc01 (Prokaryotes > Archaea > Methanobacteriota > Methanosarcina)
Projected from a reference pathway through KEGG orthologs, so not all of it need apply to this organism.
Only part of this genome's gene assignments is listed here.

[Reactions]
* 2-Hydroxy-6-ketononatrienedioate => 2-Hydroxy-2,4-pentadienoate. 2-Hydroxy-6-ketononatrienedioate + H2O <=> 2-Hydroxy-2,4-pentadienoate + Fumarate (R06789, EC 3.7.1.14). Catalysed by 2-hydroxy-6-oxonona-2,4-dienedioate hydrolase: MmTuc01_0550.
* Succinate + 2-Hydroxy-2,4-pentadienoate => 2-Hydroxy-6-oxonona-2,4-diene-1,9-dioate. 2-Hydroxy-2,4-pentadienoate + Succinate <=> 2-Hydroxy-6-oxonona-2,4-diene-1,9-dioate + H2O (R02603, EC 3.7.1.14). Catalysed by 2-hydroxy-6-oxonona-2,4-dienedioate hydrolase: MmTuc01_0550.
* Phenol => 4-Hydroxybenzoate. 4-Hydroxybenzoate <=> Phenol + CO2 (R01238, EC 4.1.1.61). Catalysed by flavin prenyltransferase: MmTuc01_1945.
* 1-Hydroxymethylnaphthalene => 1-Naphthaldehyde. 1-Hydroxymethylnaphthalene + NAD+ <=> 1-Naphthaldehyde + NADH + H+ (R06917, EC 1.1.1.1). Catalysed by alcohol dehydrogenase: MmTuc01_2815.
* (2-Naphthyl)methanol => 2-Naphthaldehyde. (2-Naphthyl)methanol + NAD+ <=> 2-Naphthaldehyde + NADH + H+ (R06927, EC 1.1.1.1). Catalysed by alcohol dehydrogenase: MmTuc01_2815.

Name of this pathway: Degradation of aromatic compounds - Methanosarcina mazei Tuc01
KEGG pathway mmaz01220
Class: Pathway map
